AGORA2 Helicobacter pylori Hp H 18: Phenylalanine metabolism
Organism: Helicobacter pylori Hp H 18
8 reactions and 13 genes.
Reactions are grouped by the subsystem they have in other AGORA2 strains.

1. 3-deoxy-D-arabino-heptulosonate 7-phosphate synthetase, EC 4.1.2.15
   D-Erythrose 4-phosphate + H2O + Phosphoenolpyruvate => 2-Dehydro-3-deoxy-D-arabino-heptonate 7-phosphate + phosphate  (cytoplasm)
   Genes: AYS30_RS01205 and unknown genes
   MetaNetX MNXR1486

2. 3-dehydroquinate synthase, EC 4.2.3.4
   2-Dehydro-3-deoxy-D-arabino-heptonate 7-phosphate => 3-Dehydroquinate + phosphate  (cytoplasm)
   Genes: AYS30_RS01940 or WP_001156154.1
   MetaNetX MNXR1594

3. 3-dehydroquinate dehydratase, irreversible, EC 4.2.1.10
   3-Dehydroquinate => 3-Dehydroshikimate + H2O  (cytoplasm)
   Genes: AYS30_RS02545 or WP_000699286.1
   MetaNetX MNXR55233

4. shikimate dehydrogenase, EC 1.1.1.25
   3-Dehydroshikimate + H+ + NADPH <=> NADP+ + Shikimate  (cytoplasm)
   Genes: AYS30_RS07135 or WP_000769576.1
   MetaNetX MNXR55917

5. shikimate kinase, EC 2.7.1.71
   ATP + Shikimate => ADP + H+ + Shikimate 5-phosphate  (cytoplasm)
   Genes: AYS30_RS01320 or WP_001164299.1
   MetaNetX MNXR4842

6. 3-phosphoshikimate 1-carboxyvinyltransferase, EC 2.5.1.19
   Phosphoenolpyruvate + Shikimate 5-phosphate <=> 5-O-(1-Carboxyvinyl)-3-phosphoshikimate + phosphate  (cytoplasm)
   Genes: AYS30_RS03770
   MetaNetX MNXR4464

7. chorismate synthase, EC 4.2.3.5
   5-O-(1-Carboxyvinyl)-3-phosphoshikimate => chorismate + phosphate  (cytoplasm)
   Genes: WP_001094017.1 or AYS30_RS04210
   MetaNetX MNXR1160

8. chorismate mutase, EC 5.4.99.5
   chorismate => Prephenate  (cytoplasm)
   Genes: WP_001171396.1
   MetaNetX MNXR1159

Genes: WP_001171396.1, WP_001094017.1, AYS30_RS04210, AYS30_RS01205, AYS30_RS01940, WP_001156154.1, AYS30_RS02545, WP_000699286.1, AYS30_RS03770, AYS30_RS07135, WP_000769576.1, AYS30_RS01320, WP_001164299.1